2702.147 (emmamglass/bacterialvaginosis_interactions): Selenocompound metabolism
Organism: Gardnerella vaginalis
4 reactions and 11 genes.
The model file names no subsystems; reactions are grouped by the subsystem or pathway that their identifiers have in BiGG, VMH, KEGG or MetaCyc, so a group may be only a fragment of its pathway.
The model names genes by KEGG entries, such as gak:X907_0578. These are probably homologs, not this organism's own genes.

1. ATP:selenate adenylyltransferase, EC 2.7.7.4
   Selenate + ATP ⇌ PPi + Adenylylselenate  (cytosol)
   Genes: gak:X907_0578 or abq:ABAZ39_06030 or pmob:HG718_01310 or rpe:RPE_1761 or rpd:RPD_1153

2. Hydrogen selenide:NADP+ oxidoreductase, EC 1.8.1.-, 1.8.1.9
   Selenite + 3 NADPH + 4 H+ ⇌ Selenide + 3 H2O + 3 NADP  (cytosol)
   Genes: fll:EI427_00450 or sfu:Sfum_3874 or gva:HMPREF0424_0054 or mter:4434518_02166

3. methaneselenol:NADP+ oxidoreductase, EC 1.8.1.9
   Methylselenic acid + 2 NADPH + 3 H+ ⇌ Methaneselenol + 2 H2O + 2 NADP  (cytosol)
   Genes: fll:EI427_00450 or sfu:Sfum_3874 or gva:HMPREF0424_0054 or mter:4434518_02166

4. 5-methyltetrahydropteroyltri-L-glutamate:L-selenohomocysteine Se-methyltransferase, EC 2.1.1.13, 2.1.1.14
   5-Methyltetrahydropteroyltri-L-glutamate + Selenohomocysteine ⇌ Tetrahydropteroyltri-L-glutamate + Selenomethionine  (cytosol)
   Genes: daa:AKL17_2636 or gva:HMPREF0424_0934

Genes: gak:X907_0578, abq:ABAZ39_06030, pmob:HG718_01310, rpe:RPE_1761, rpd:RPD_1153, fll:EI427_00450, sfu:Sfum_3874, gva:HMPREF0424_0054, mter:4434518_02166, daa:AKL17_2636, gva:HMPREF0424_0934